Path2Models BMID000000142785: Citrate cycle (TCA cycle)
Organism: Enterococcus faecium DO
19 reactions and 16 genes.
The model assigns no subsystems; reactions are grouped by the KEGG pathway of their KEGG reaction, so a group may be only a fragment of its pathway. Arrows are two-way because the pipeline did not curate directions.

- succinate(2-) + Ubiquinone <-> Ubiquinol + fumarate(2-) in the intracellular. Succinate:ubiquinone oxidoreductase (EC 1.3.5.1), encoded by HMPREF0351_10689. KEGG R02164.
- H2O + fumarate(2-) <-> (S)-malate in the intracellular. (S)-malate hydro-lyase (fumarate-forming) (EC 4.2.1.2), no gene assigned. KEGG R01082.
- H(+) + NADH(2-) + oxaloacetate <-> NAD(+) + (S)-malate in the intracellular. (S)-malate:NAD+ oxidoreductase (EC 1.1.1.299, 1.1.1.37, 1.1.1.38), encoded by MetaCyc_GAK_1759_MONOMER. KEGG R00342.
- H(+) + NADH(2-) + Enzyme N6-(lipoyl)lysine <-> dihydrolipoylprotein + NAD(+) in the intracellular. enzyme N6-(dihydrolipoyl)lysine:NAD+ oxidoreductase (EC 1.8.1.4), encoded by HMPREF0351_11228 or HMPREF0351_11225 or HMPREF0351_11226 or HMPREF0351_11227. KEGG R07618.
- dihydrolipoylprotein + acetyl-CoA(4-) <-> CoA + [Dihydrolipoyllysine-residue acetyltransferase] S-acetyldihydrolipoyllysine in the intracellular. acetyl-CoA:enzyme N6-(dihydrolipoyl)lysine S-acetyltransferase (EC 2.3.1.12), encoded by HMPREF0351_11227 or HMPREF0351_11225 or HMPREF0351_11226 or HMPREF0351_11228. KEGG R02569.
- H(+) + [Dihydrolipoyllysine-residue acetyltransferase] S-acetyldihydrolipoyllysine + Thiamine diphosphate <-> 2-Hydroxyethyl-ThPP + Enzyme N6-(lipoyl)lysine in the intracellular. R03270 (EC 1.2.4.1), encoded by HMPREF0351_11225 or HMPREF0351_11226 or HMPREF0351_11227 or HMPREF0351_11228. KEGG R03270.
- H(+) + H(+) + pyruvate + Thiamine diphosphate <-> CO(2) + 2-Hydroxyethyl-ThPP in the intracellular. pyruvate:thiamin diphosphate acetaldehydetransferase (decarboxylating) (EC 1.2.4.1, 2.2.1.6, 4.1.1.1), encoded by HMPREF0351_11225 or HMPREF0351_11226 or HMPREF0351_11760 or HMPREF0351_11227 or HMPREF0351_11228 or MetaCyc_GAK_2124_MONOMER or MetaCyc_GAK_2125_MONOMER. KEGG R00014.
- CO(2) + ADP + phosphoenolpyruvate <-> ATP + oxaloacetate in the intracellular. ATP:oxaloacetate carboxy-lyase (transphosphorylating;phosphoenolpyruvate-forming) (EC 4.1.1.49), encoded by HMPREF0351_10504 or MetaCyc_GAK_1226_MONOMER. KEGG R00341.
- pyruvate + ATP + bicarbonate <-> H(+) + oxaloacetate + ADP + phosphate in the intracellular. Pyruvate:carbon-dioxide ligase (ADP-forming) (EC 6.4.1.1), encoded by HMPREF0351_11235 or MetaCyc_GAK_2764_MONOMER or MetaCyc_GAK_1800_MONOMER. KEGG R00344.
- H(+) + oxaloacetate + GTP <-> CO(2) + GDP(2-) + phosphoenolpyruvate in the intracellular. GTP:oxaloacetate carboxy-lyase (adding GTP;phosphoenolpyruvate-forming) (EC 4.1.1.32), encoded by HMPREF0351_10504. KEGG R00431.
- H(+) + CO(2) + reduced ferredoxin + acetyl-CoA(4-) <-> CoA + oxidized ferredoxin + pyruvate in the intracellular. pyruvate:ferredoxin 2-oxidoreductase (CoA-acetylating) (EC 1.2.7.-, 1.2.7.1), encoded by HMPREF0351_11148 or HMPREF0351_11225 or HMPREF0351_11226 or HMPREF0351_11227 or HMPREF0351_11228 or HMPREF0351_11628. KEGG R01196.
- 2 H(+) + CO(2) + 2 reduced ferredoxin + succinyl-CoA(5-) <-> CoA + 2 oxidized ferredoxin + 2-oxoglutarate in the intracellular. 2-oxoglutarate:ferredoxin oxidoreductase (decarboxylating) (EC 1.2.7.3), encoded by HMPREF0351_11228. KEGG R01197.
- 2 H(+) + 2-oxoglutarate + Thiamine diphosphate <-> CO(2) + 3-Carboxy-1-hydroxypropyl-ThPP in the intracellular. R00621 (EC 1.2.4.2), encoded by HMPREF0351_11228. KEGG R00621.
- [Dihydrolipoyllysine-residue succinyltransferase] S-succinyldihydrolipoyllysine + Thiamine diphosphate <-> 3-Carboxy-1-hydroxypropyl-ThPP + Enzyme N6-(lipoyl)lysine in the intracellular. R03316 (EC 1.2.4.2), encoded by HMPREF0351_11228. KEGG R03316.
- H(+) + CO(2) + phosphoenolpyruvate + IDP <-> ITP(3-) + oxaloacetate in the intracellular. ITP:oxaloacetate carboxy-lyase (adding ITP; phosphoenolpyruvate-forming) (EC 4.1.1.32, 4.1.1.49), encoded by HMPREF0351_10504. KEGG R00726.
- H2O + acetyl-CoA(4-) + oxaloacetate <-> H(+) + CoA + citrate in the intracellular. acetyl-CoA:oxaloacetate C-acetyltransferase (thioester-hydrolysing) (EC 2.3.3.1, 2.3.3.3, 4.1.3.7), no gene assigned. KEGG R00351.
- H2O + cis-aconitate(3-) <-> citrate in the intracellular. citrate hydro-lyase (cis-aconitate-forming) (EC 4.2.1.3, 4.2.1.4), no gene assigned. KEGG R01325.
- H(+) + oxalatosuccinate(3-) <-> CO(2) + 2-oxoglutarate in the intracellular. oxalosuccinate carboxy-lyase (2-oxoglutarate-forming) (EC 1.1.1.41, 1.1.1.42, 4.1.1.-), no gene assigned. KEGG R00268.
- dihydrolipoylprotein + succinyl-CoA(5-) <-> CoA + [Dihydrolipoyllysine-residue succinyltransferase] S-succinyldihydrolipoyllysine in the intracellular. succinyl-CoA:enzyme N6-(dihydrolipoyl)lysine S-succinyltransferase (EC 2.3.1.61), encoded by HMPREF0351_11228. KEGG R02570.

Genes: HMPREF0351_11225, HMPREF0351_11226, HMPREF0351_11760, HMPREF0351_11227, HMPREF0351_11228, MetaCyc_GAK_2124_MONOMER, MetaCyc_GAK_2125_MONOMER, HMPREF0351_10504, MetaCyc_GAK_1226_MONOMER, HMPREF0351_11235, MetaCyc_GAK_2764_MONOMER, MetaCyc_GAK_1800_MONOMER, HMPREF0351_11148, HMPREF0351_11628, HMPREF0351_10689, MetaCyc_GAK_1759_MONOMER